# Folate transport and metabolism - Bradyrhizobium sp. BWA-3-5
KEGG pathway brab04981
Organism: Bradyrhizobium sp. BWA-3-5 (Prokaryotes > Bacteria > Alphaproteobacteria > Bradyrhizobium)
The steps and any description are KEGG's general ones. This genome's genes are matched to them by orthology.
Only part of this genome's gene assignments is listed here.
Class: Organismal Systems > Digestive system

Genes
- metH (RX331_35355): 5-methyltetrahydrofolate--homocysteine methyltransferase [K00548; EC 2.1.1.13]
- glyA (RX331_17080): glycine hydroxymethyltransferase [K00600; EC 2.1.2.1]
